C5-Branched dibasic acid metabolism - Cereibacter sphaeroides ATCC 17025
KEGG pathway rsq00660
Organism: Cereibacter sphaeroides ATCC 17025 (Prokaryotes > Bacteria > Alphaproteobacteria > Cereibacter)
Genes are placed on KEGG's reference pathway by orthology. The organism may not use every step.
Class: Metabolism > Carbohydrate metabolism

Isoleucine biosynthesis, pyruvate => 2-oxobutanoate (module M00535, partly present)
1) Pyruvate => (R)-2-Methylmalate. Reaction R07399. No gene is listed for this step.
2) (R)-2-Methylmalate <=> 2-Methylmaleate. (R)-2-Methylmalate <=> 2-Methylmaleate + H2O (R03896, EC 4.2.1.35). Catalysed by 3-isopropylmalate/(R)-2-methylmalate dehydratase large subunit: Rsph17025_0158; 3-isopropylmalate/(R)-2-methylmalate dehydratase small subunit: Rsph17025_0159.
3) 2-Methylmaleate <=> D-erythro-3-Methylmalate. 2-Methylmaleate + H2O <=> D-erythro-3-Methylmalate (R03898, EC 4.2.1.35). Catalysed by 3-isopropylmalate/(R)-2-methylmalate dehydratase large subunit: Rsph17025_0158; 3-isopropylmalate/(R)-2-methylmalate dehydratase small subunit: Rsph17025_0159.
4) D-erythro-3-Methylmalate <=> 2-Oxobutanoate. 2-Oxobutanoate + CO2 + NADH + H+ <=> D-erythro-3-Methylmalate + NAD+ (R00994, EC 1.1.1.85). Catalysed by 3-isopropylmalate dehydrogenase: Rsph17025_0162.

Further reactions
  Pyruvate => (S)-2-Acetolactate. (S)-2-Acetolactate + CO2 <=> 2 Pyruvate (R00226, EC 2.2.1.6). Catalysed by acetolactate synthase I/II/III large subunit: Rsph17025_1173; acetolactate synthase I/III small subunit: Rsph17025_1172.
  Propanoyl-CoA + Glyoxylate <=> L-erythro-3-Methylmalyl-CoA (R00934, EC 4.1.3.24). Catalysed by malyl-CoA/(S)-citramalyl-CoA lyase: Rsph17025_2481.
  L-erythro-3-Methylmalyl-CoA <=> 2-Methylfumaryl-CoA. L-erythro-3-Methylmalyl-CoA <=> 2-Methylfumaryl-CoA + H2O (R05076, EC 4.2.1.148). Catalysed by 2-methylfumaryl-CoA hydratase: Rsph17025_0085.
  Itaconate <=> Itaconyl-CoA. ATP + Itaconate + CoA <=> ADP + Orthophosphate + Itaconyl-CoA (R02404, EC 6.2.1.5). Catalysed by succinyl-CoA synthetase alpha subunit: Rsph17025_0078; succinyl-CoA synthetase beta subunit: Rsph17025_0079.
  (3S)-Citramalyl-CoA <=> Pyruvate. (3S)-Citramalyl-CoA <=> Acetyl-CoA + Pyruvate (R00237, EC 4.1.3.25). Catalysed by malyl-CoA/(S)-citramalyl-CoA lyase: Rsph17025_2481.
